Fatty Acid Biosynthesis (SMP0437722)

Organism: Prevotella timonensis CRIS 5C-B1
Category: Metabolite Pathway / Metabolic
Propagated by homology from SMP0000919

Description:
The fatty acid biosynthesis starts from acetyl-CoA reacting either with a holo-[acp] through a 3-oxoacyl-[acp] synthase 3 resulting in an acetyl-[acp] or react with hydrogen carbonate through an ATP driven acetyl-CoA carboxylase resulting in a malonyl-CoA. Malonyl-CoA reacts with a holo-acp] through a malonyl-CoA-ACP transacylase resulting in a malonyl-[acp]. This compound can react with a KASI protein resulting in an acetyl-[acp]. A malonyl-[acp] can also react with an acetyl-[acp] through KASI and KASII or with acetyl-CoA through a beta-ketoacyl-ACP synthase to produce an acetoacetyl-[acp]. An acetoacetyl-[acp] is also known as a 3-oxoacyl-[acp]. A 3-oxoacyl-[acp] is reduced through a NDPH mediated 3-oxoacyl-[acp] reductase resulting in a (3R)-3-hydroxyacyl-[acp] (R3 hydroxydecanoyl-[acp]) which can either join the fatty acid metabolism, be dehydrated by an 3R-hydroxymyristoyl-[acp] dehydratase to produce a trans-2-enoyl-[acp] or be dehydrated by a hydroxydecanoyl-[acp] to produce a trans-delta2 decenoyl-[acp]. Trans-2-enoyl-[acp] is reduced by a NADH driven enoyl-[acp] reductase resulting in a 2,3,4-saturated fatty acyl-[acp]. This product then reacts with malonyl-[acp] through KASI and KASII resulting in a holo-acyl carrier protein and a 3- oxoacyl-[acp]. Trans-delta2 decenoyl-[acp] reacts with a 3-hydroxydecanoyl-[acp] dehydrase producing a cis-delta 3-decenoyl-ACP. This product then reacts with KASI to produce a 3-oxo-cis-delta5-dodecenoyl-[acp], which in turn is reduced by a NADPH driven 3-oxoacyl-[acp] resulting in a 3R-hydroxy cis delta5-dodecenoyl-acp. This product is dehydrated by a (3R)-hydroxymyristoyl-[acp] dehydratase resulting in a trans-delta 3- cis-delta 5-dodecenoyl-[acp] which in turn is reduced by a NADH driven enoyl-[acp] reductase resulting in a cis-delta5-dodecenoyl-acp which becomes a metabolite of fatty acid metabolism